One subsystem of TBhypometabat3180Balanced (celawson87/reverseEcology), a genome-scale metabolic model of an organism or community that the file does not name: 3 reactions and 3 genes.

- N-Acetyl-D-glucosamine1-phosphate + UTP ⇌ PPi + UDP-N-acetylglucosamine in the cytoplasm. UTP:N-acetyl-alpha-D-glucosamine-1-phosphate uridylyltransferase (EC 2.7.7.23), encoded by kb|g.234898.CDS.243 and kb|g.234898.CDS.243.
- Phosphoenolpyruvate + UDP-N-acetylglucosamine ⇌ H+ + Phosphate + UDP-N-acetylglucosamine enolpyruvate in the cytoplasm. Phosphoenolpyruvate:UDP-N-acetyl-D-glucosamine (EC 2.5.1.7), encoded by kb|g.234898.CDS.1123.
- NADP + UDP-MurNAc ⇌ H+ + NADPH + UDP-N-acetylglucosamine enolpyruvate in the cytoplasm. UDP-N-acetylmuramate:NADP+ oxidoreductase (EC 1.1.1.158), encoded by kb|g.234898.CDS.157.

Genes: kb|g.234898.CDS.1123, kb|g.234898.CDS.243, kb|g.234898.CDS.157

Subsystem: Peptidoglycan Biosynthesis|UDP-N-acetylmuramate from Fructose-6-phosphate Biosynthesis|Peptidoglycan Biosynthesis 2